102611.3 (emmamglass/PATHGENN): Phenylalanine, tyrosine and tryptophan biosynthesis
Organism: Helicobacter pylori J166
18 reactions and 20 genes.
The model file names no subsystems; reactions are grouped by the subsystem or pathway that their identifiers have in BiGG, VMH, KEGG or MetaCyc, so a group may be only a fragment of its pathway.
Identifiers like hpa:HPAG1_1192 are KEGG genes, often of other species, which seem to stand in for this genome's matching genes.

1. Shikimate 5-Dehydrogenase, EC 1.1.1.25, 1.1.1.282
   Shikimate + NADP <-> 3-Dehydroshikimate + NADPH + H+  (cytosol)
   Genes: hpa:HPAG1_1192

2. 3-DEHYDROQUINATE-DEHYDRATASE-RXN, EC 4.2.1.10
   5-Dehydroquinate <-> H2O + 3-Dehydroshikimate  (cytosol)
   Genes: hpy:HP1038

3. L-Arogenate hydro-lyase (decarboxylating), EC 4.2.1.51, 4.2.1.91
   Pretyrosine + H+ -> L-Phenylalanine + H2O + CO2  (cytosol)
   Genes: fva:FV113G1_16900 or ipo:Ilyop_1568

4. Dahpsyn-Rxn.N, EC 2.5.1.54, 4.1.2.15
   H2O + Phosphoenolpyruvate + D-Erythrose4-phosphate -> DAHP + Phosphate  (cytosol)
   Genes: hpya:HPAKL117_00655

5. 3-Dehydroquinate-Synthase-Rxn.D, EC 4.2.3.4
   DAHP -> Phosphate + 5-Dehydroquinate  (cytosol)
   Genes: hpl:HPB8_1279

6. ATP:shikimate 3-phosphotransferase, EC 2.7.1.71
   ATP + Shikimate <-> ADP + H+ + 3-phosphoshikimate  (cytosol)
   Genes: hpj:jhp_0145

7. 3-Phosphoshikimate 1-Carboxyvinyltransferase, EC 2.5.1.19
   3-phosphoshikimate + Phosphoenolpyruvate -> Phosphate + 5-O--1-Carboxyvinyl-3-phosphoshikimate  (cytosol)
   Genes: rar:RIA_1481 or hpl:HPB8_452

8. Chorismate Synthase, EC 4.2.3.5
   5-O--1-Carboxyvinyl-3-phosphoshikimate -> Phosphate + Chorismate  (cytosol)
   Genes: hca:HPPC18_03210

9. ANS, EC 4.1.3.27
   L-Glutamine + Chorismate -> Pyruvate + L-Glutamate + H+ + Anthranilate  (cytosol)
   Genes: hpy:HP1282 or hpb:HELPY_1258

10. ANPRT, EC 2.4.2.18
   Anthranilate + PRPP -> PPi + H+ + N-5-phosphoribosyl-anthranilate  (cytosol)
   Genes: daa:AKL17_1428 or hpe:HPELS_06650

11. Pra Isomerase, EC 5.3.1.24
   N-5-phosphoribosyl-anthranilate <-> 1-(2-carboxyphenylamino)-1-deoxyribulose 5-phosphate  (cytosol)
   Genes: hpi:hp908_1279

12. 1-(2-Carboxyphenylamino)-1-deoxy-D-ribulose-5-phosphate, EC 4.1.1.48
   1-(2-carboxyphenylamino)-1-deoxyribulose 5-phosphate + H+ -> H2O + CO2 + Indoleglycerol phosphate  (cytosol)
   Genes: hpi:hp908_1279 or hpl:HPB8_1286

13. (1S,2R)-1-C-(Indol-3-Yl)Glycerol 3-Phosphate D-Glyceraldehyde-3-Phosphate-Lyase, EC 4.1.2.8, 4.2.1.20
   Indoleglycerol phosphate <-> indol + Glyceraldehyde3-phosphate  (cytosol)
   Genes: hpj:jhp_1198 or hpl:HPB8_202

14. L-Serine hydro-lyase (adding indoleglycerol-phosphate), EC 4.2.1.122, 4.2.1.20
   L-Serine + indol -> L-Tryptophan + H2O  (cytosol)
   Genes: hpj:jhp_1198 or hpl:HPB8_202

15. Chorismate Pyruvate-Lyase (Amino-Accepting; Anthranilate-Forming), EC 4.1.3.27
   NH3 + Chorismate -> H2O + Pyruvate + H+ + Anthranilate  (cytosol)
   Genes: hpy:HP1282 or hpb:HELPY_1258

16. Chorismate Mutase, EC 5.4.99.5
   Chorismate -> Prephenate  (cytosol)
   Genes: hpl:HPB8_1271

17. Prephenate Dehydrogenase, EC 1.3.1.12
   Prephenate + NAD -> p-hydroxyphenylpyruvate + NADH + CO2  (cytosol)
   Genes: hpl:HPB8_1549

18. Prephenate Dehydratase, EC 4.2.1.51, 4.2.1.91
   H+ + Prephenate -> Phenylpyruvate + H2O + CO2  (cytosol)
   Genes: fva:FV113G1_16900 or ipo:Ilyop_1568

Genes: hpj:jhp_1198, hpl:HPB8_202, hpl:HPB8_1549, hpa:HPAG1_1192, hca:HPPC18_03210, hpi:hp908_1279, hpl:HPB8_1286, hpy:HP1038, fva:FV113G1_16900, ipo:Ilyop_1568, rar:RIA_1481, hpl:HPB8_452, hpya:HPAKL117_00655, hpj:jhp_0145, hpl:HPB8_1279, daa:AKL17_1428, hpe:HPELS_06650, hpy:HP1282, hpb:HELPY_1258, hpl:HPB8_1271